# Metabolic pathways - Dysosmobacter welbionis (part 1 of 4)
KEGG pathway obj01100
Organism: Dysosmobacter welbionis (Prokaryotes > Bacteria > Clostridia > Dysosmobacter)
Derived from the reference map by orthology, which does not show that the pathway is active here.
Class: Pathway map

## UDP-MurNAc biosynthesis, Fru-6P => UDP-MurNAc (module M00995, complete in this genome)
1) D-Fructose 6-phosphate <=> D-Glucosamine 6-phosphate. L-Glutamine + D-Fructose 6-phosphate <=> L-Glutamate + D-Glucosamine 6-phosphate (R00768, EC 2.6.1.16). Catalysed by glutamine---fructose-6-phosphate transaminase (isomerizing): EIO64_03570, EIO64_03640.
2) D-Glucosamine 6-phosphate <=> alpha-D-Glucosamine 1-phosphate. alpha-D-Glucosamine 1-phosphate <=> D-Glucosamine 6-phosphate (R02060, EC 5.4.2.10). Catalysed by phosphoglucosamine mutase: glmM (EIO64_18030).
3) alpha-D-Glucosamine 1-phosphate <=> N-Acetyl-alpha-D-glucosamine 1-phosphate. Acetyl-CoA + alpha-D-Glucosamine 1-phosphate <=> CoA + N-Acetyl-alpha-D-glucosamine 1-phosphate (R05332, EC 2.3.1.157). Catalysed by bifunctional UDP-N-acetylglucosamine pyrophosphorylase / glucosamine-1-phosphate N-acetyltransferase: EIO64_11595.
4) N-Acetyl-alpha-D-glucosamine 1-phosphate <=> UDP-N-acetyl-alpha-D-glucosamine. UTP + N-Acetyl-alpha-D-glucosamine 1-phosphate <=> Diphosphate + UDP-N-acetyl-alpha-D-glucosamine (R00416, EC 2.7.7.23). Catalysed by bifunctional UDP-N-acetylglucosamine pyrophosphorylase / glucosamine-1-phosphate N-acetyltransferase: EIO64_11595.
5) UDP-N-acetyl-alpha-D-glucosamine <=> UDP-N-acetyl-3-(1-carboxyvinyl)-D-glucosamine. Phosphoenolpyruvate + UDP-N-acetyl-alpha-D-glucosamine <=> UDP-N-acetyl-3-(1-carboxyvinyl)-D-glucosamine + Orthophosphate (R00660, EC 2.5.1.7). Catalysed by UDP-N-acetylglucosamine 1-carboxyvinyltransferase: EIO64_02685, murA (EIO64_05750).
6) UDP-N-acetyl-3-(1-carboxyvinyl)-D-glucosamine <=> UDP-N-acetylmuramate. UDP-N-acetylmuramate + NAD+ <=> UDP-N-acetyl-3-(1-carboxyvinyl)-D-glucosamine + NADH + H+ (R03191, EC 1.3.1.98). Catalysed by UDP-N-acetylmuramate dehydrogenase: murB (EIO64_17780). Alternatively: UDP-N-acetylmuramate + NADP+ <=> UDP-N-acetyl-3-(1-carboxyvinyl)-D-glucosamine + NADPH + H+ (R03192, EC 1.3.1.98). Catalysed by UDP-N-acetylmuramate dehydrogenase: murB.

## Threonine biosynthesis, aspartate => homoserine => threonine (module M00018, complete in this genome)
1) L-Aspartate <=> 4-Phospho-L-aspartate. ATP + L-Aspartate <=> ADP + 4-Phospho-L-aspartate (R00480, EC 2.7.2.4). Catalysed by aspartate kinase: EIO64_17125.
2) 4-Phospho-L-aspartate <=> L-Aspartate 4-semialdehyde. L-Aspartate 4-semialdehyde + Orthophosphate + NADP+ <=> 4-Phospho-L-aspartate + NADPH + H+ (R02291, EC 1.2.1.11). Catalysed by aspartate-semialdehyde dehydrogenase: asd (EIO64_18155).
3) L-Aspartate 4-semialdehyde <=> L-Homoserine. L-Homoserine + NAD+ <=> L-Aspartate 4-semialdehyde + NADH + H+ (R01773, EC 1.1.1.3). Catalysed by homoserine dehydrogenase: EIO64_16595, EIO64_17120. Alternatively: L-Homoserine + NADP+ <=> L-Aspartate 4-semialdehyde + NADPH + H+ (R01775, EC 1.1.1.3). Catalysed by homoserine dehydrogenase: EIO64_16595, EIO64_17120.
4) L-Homoserine <=> O-Phospho-L-homoserine. ATP + L-Homoserine <=> ADP + O-Phospho-L-homoserine (R01771, EC 2.7.1.39). Catalysed by phosphoserine / homoserine phosphotransferase: thrH (EIO64_17430).
5) O-Phospho-L-homoserine <=> L-Threonine. O-Phospho-L-homoserine + H2O <=> L-Threonine + Orthophosphate (R01466, EC 4.2.3.1). Catalysed by threonine synthase: thrC (EIO64_01110), EIO64_16375.

## Ornithine biosynthesis, glutamate => ornithine (module M00028, complete in this genome)
1) L-Glutamate <=> N-Acetyl-L-glutamate. Acetyl-CoA + L-Glutamate <=> CoA + N-Acetyl-L-glutamate (R00259, EC 2.3.1.1). Catalysed by glutamate N-acetyltransferase / amino-acid N-acetyltransferase: argJ (EIO64_12010).
2) N-Acetyl-L-glutamate <=> N-Acetyl-L-glutamate 5-phosphate. ATP + N-Acetyl-L-glutamate <=> ADP + N-Acetyl-L-glutamate 5-phosphate (R02649, EC 2.7.2.8). Catalysed by acetylglutamate kinase: argB (EIO64_12015).
3) N-Acetyl-L-glutamate 5-phosphate <=> N-Acetyl-L-glutamate 5-semialdehyde. N-Acetyl-L-glutamate 5-semialdehyde + Orthophosphate + NADP+ <=> N-Acetyl-L-glutamate 5-phosphate + NADPH + H+ (R03443, EC 1.2.1.38). Catalysed by N-acetyl-gamma-glutamyl-phosphate reductase: argC (EIO64_12005).
4) N-Acetyl-L-glutamate 5-semialdehyde <=> N-Acetylornithine. N-Acetylornithine + 2-Oxoglutarate <=> N-Acetyl-L-glutamate 5-semialdehyde + L-Glutamate (R02283, EC 2.6.1.11). Catalysed by acetylornithine/N-succinyldiaminopimelate aminotransferase: EIO64_12020.
5) N-Acetylornithine <=> L-Ornithine. N-Acetylornithine + L-Glutamate <=> L-Ornithine + N-Acetyl-L-glutamate (R02282, EC 2.3.1.35). Catalysed by glutamate N-acetyltransferase / amino-acid N-acetyltransferase: argJ.

## Pentose phosphate pathway, non-oxidative phase, fructose-6P => ribose-5P (module M00007, complete in this genome)
1) D-Fructose 6-phosphate + D-Glyceraldehyde 3-phosphate <=> D-Erythrose 4-phosphate + D-Xylulose 5-phosphate (R01067, EC 2.2.1.1). Catalysed by transketolase: EIO64_02850, EIO64_02855, EIO64_07870.
2) D-Erythrose 4-phosphate + D-Fructose 6-phosphate <=> Sedoheptulose 7-phosphate + D-Glyceraldehyde 3-phosphate. Sedoheptulose 7-phosphate + D-Glyceraldehyde 3-phosphate <=> D-Erythrose 4-phosphate + D-Fructose 6-phosphate (R08575, EC 2.2.1.2). Catalysed by transaldolase: EIO64_00785.
3) Sedoheptulose 7-phosphate + D-Glyceraldehyde 3-phosphate <=> D-Ribose 5-phosphate + D-Xylulose 5-phosphate (R01641, EC 2.2.1.1). Catalysed by transketolase: EIO64_02850, EIO64_02855, EIO64_07870.
4) D-Xylulose 5-phosphate <=> D-Ribulose 5-phosphate. D-Ribulose 5-phosphate <=> D-Xylulose 5-phosphate (R01529, EC 5.1.3.1). Catalysed by ribulose-phosphate 3-epimerase: rpe (EIO64_10600).
5) D-Ribulose 5-phosphate <=> D-Ribose 5-phosphate. D-Ribose 5-phosphate <=> D-Ribulose 5-phosphate (R01056, EC 5.3.1.6). Catalysed by ribose 5-phosphate isomerase B: rpiB (EIO64_07165).

## C1-unit interconversion, prokaryotes (module M00140, complete in this genome)
1) Tetrahydrofolate <=> 5,10-Methylenetetrahydrofolate. 5,10-Methylenetetrahydrofolate + Glycine + H2O <=> Tetrahydrofolate + L-Serine (R00945, EC 2.1.2.1). Catalysed by glycine hydroxymethyltransferase: EIO64_00760.
2) 5,10-Methylenetetrahydrofolate <=> 5,10-Methenyltetrahydrofolate. 5,10-Methylenetetrahydrofolate + NADP+ <=> 5,10-Methenyltetrahydrofolate + NADPH (R01220, EC 1.5.1.5). Catalysed by methylenetetrahydrofolate dehydrogenase (NADP+) / methenyltetrahydrofolate cyclohydrolase: folD (EIO64_16305).
3) 5,10-Methenyltetrahydrofolate <=> 10-Formyltetrahydrofolate. 5,10-Methenyltetrahydrofolate + H2O <=> 10-Formyltetrahydrofolate + H+ (R01655, EC 3.5.4.9). Catalysed by methylenetetrahydrofolate dehydrogenase (NADP+) / methenyltetrahydrofolate cyclohydrolase: folD.
4) 10-Formyltetrahydrofolate <=> Tetrahydrofolate. Tetrahydrofolate + Formate + ATP <=> ADP + Orthophosphate + 10-Formyltetrahydrofolate (R00943, EC 6.3.4.3). Catalysed by formate--tetrahydrofolate ligase: EIO64_09595.

## Pyruvate oxidation, pyruvate => acetyl-CoA (module M00307, complete in this genome)
1) Pyruvate + Thiamin diphosphate => 2-(alpha-Hydroxyethyl)thiamine diphosphate. Reaction R00014. No gene is listed for this step.
2) 2-(alpha-Hydroxyethyl)thiamine diphosphate + Enzyme N6-(lipoyl)lysine => [Dihydrolipoyllysine-residue acetyltransferase] S-acetyldihydrolipoyllysine + Thiamin diphosphate. Reaction R03270. No gene is listed for this step.
3) [Dihydrolipoyllysine-residue acetyltransferase] S-acetyldihydrolipoyllysine => Acetyl-CoA + Enzyme N6-(dihydrolipoyl)lysine. Acetyl-CoA + Enzyme N6-(dihydrolipoyl)lysine <=> CoA + [Dihydrolipoyllysine-residue acetyltransferase] S-acetyldihydrolipoyllysine (R02569, EC 2.3.1.12). Catalysed by pyruvate dehydrogenase E2 component (dihydrolipoyllysine-residue acetyltransferase): EIO64_00830, EIO64_11525, EIO64_13275.
Alternative to steps 1-3: Pyruvate <=> Acetyl-CoA. Pyruvate + CoA + NAD+ <=> Acetyl-CoA + CO2 + NADH + H+ (R00209, EC 1.2.1.104). Catalysed by dihydrolipoyl dehydrogenase: lpdA (EIO64_00835), lpdA (EIO64_11530), lpdA (EIO64_13280); pyruvate dehydrogenase E2 component (dihydrolipoyllysine-residue acetyltransferase): EIO64_00830, EIO64_11525, EIO64_13275. Alternatively: 2 Reduced ferredoxin + Acetyl-CoA + CO2 + 2 H+ <=> 2 Oxidized ferredoxin + Pyruvate + CoA (R01196, EC 1.2.7.1, 1.2.7.11). Catalysed by pyruvate ferredoxin oxidoreductase alpha subunit: porA (EIO64_15955); pyruvate ferredoxin oxidoreductase beta subunit: EIO64_15950; pyruvate ferredoxin oxidoreductase gamma subunit: EIO64_15965; 2-oxoglutarate/2-oxoacid ferredoxin oxidoreductase subunit beta: EIO64_10865; pyruvate-ferredoxin/flavodoxin oxidoreductase: nifJ (EIO64_00660), nifJ (EIO64_09615), nifJ (EIO64_09755), nifJ (EIO64_14655). Alternatively: Pyruvate + CoA + Oxidized flavodoxin <=> Acetyl-CoA + CO2 + Reduced flavodoxin (R10866, EC 1.2.8.1). Catalysed by pyruvate-ferredoxin/flavodoxin oxidoreductase: nifJ.
4) Enzyme N6-(dihydrolipoyl)lysine <=> Enzyme N6-(lipoyl)lysine. Enzyme N6-(dihydrolipoyl)lysine + NAD+ <=> Enzyme N6-(lipoyl)lysine + NADH + H+ (R07618, EC 1.8.1.4). Catalysed by dihydrolipoyl dehydrogenase: lpdA.

## Thiamine salvage pathway, HMP/HET => TMP (module M00899, complete in this genome)
1) 5-(2-Hydroxyethyl)-4-methylthiazole <=> 4-Methyl-5-(2-phosphooxyethyl)thiazole. ATP + 5-(2-Hydroxyethyl)-4-methylthiazole <=> ADP + 4-Methyl-5-(2-phosphooxyethyl)thiazole (R04448, EC 2.7.1.50). Catalysed by hydroxyethylthiazole kinase: thiM (EIO64_10425).
2) New starting compound: 4-Amino-5-hydroxymethyl-2-methylpyrimidine <=> 4-Amino-2-methyl-5-(phosphooxymethyl)pyrimidine. ATP + 4-Amino-5-hydroxymethyl-2-methylpyrimidine <=> ADP + 4-Amino-2-methyl-5-(phosphooxymethyl)pyrimidine (R03471, EC 2.7.1.49). Catalysed by hydroxymethylpyrimidine/phosphomethylpyrimidine kinase: thiD (EIO64_10495).
3) 4-Amino-2-methyl-5-(phosphooxymethyl)pyrimidine <=> 4-Amino-5-hydroxymethyl-2-methylpyrimidine diphosphate. ATP + 4-Amino-2-methyl-5-(phosphooxymethyl)pyrimidine <=> ADP + 4-Amino-5-hydroxymethyl-2-methylpyrimidine diphosphate (R04509, EC 2.7.4.7). Catalysed by hydroxymethylpyrimidine/phosphomethylpyrimidine kinase: thiD.
4) 4-Amino-5-hydroxymethyl-2-methylpyrimidine diphosphate + 4-Methyl-5-(2-phosphooxyethyl)thiazole <=> Thiamin monophosphate. 4-Amino-5-hydroxymethyl-2-methylpyrimidine diphosphate + 4-Methyl-5-(2-phosphooxyethyl)thiazole <=> Diphosphate + Thiamin monophosphate (R03223, EC 2.5.1.3). Catalysed by thiamine-phosphate pyrophosphorylase: thiE (EIO64_10485).

## Serine biosynthesis, glycerate-3P => serine (module M00020, complete in this genome)
1) 3-Phospho-D-glycerate <=> 3-Phosphonooxypyruvate. 3-Phospho-D-glycerate + NAD+ <=> 3-Phosphonooxypyruvate + NADH + H+ (R01513, EC 1.1.1.95). Catalysed by D-3-phosphoglycerate dehydrogenase / 2-oxoglutarate reductase: EIO64_03245, EIO64_04060, EIO64_08665, EIO64_11945.
2) 3-Phosphonooxypyruvate <=> O-Phospho-L-serine. O-Phospho-L-serine + 2-Oxoglutarate <=> 3-Phosphonooxypyruvate + L-Glutamate (R04173, EC 2.6.1.52). Catalysed by phosphoserine aminotransferase: serC (EIO64_03240).
3) O-Phospho-L-serine <=> L-Serine. O-Phospho-L-serine + H2O <=> L-Serine + Orthophosphate (R00582, EC 3.1.3.3). Catalysed by phosphoserine / homoserine phosphotransferase: thrH.

## Proline biosynthesis, glutamate => proline (module M00015, complete in this genome)
1) L-Glutamate <=> L-Glutamyl 5-phosphate. ATP + L-Glutamate <=> ADP + L-Glutamyl 5-phosphate (R00239, EC 2.7.2.11). Catalysed by glutamate 5-kinase: proB (EIO64_03155).
2) L-Glutamyl 5-phosphate <=> L-Glutamate 5-semialdehyde. L-Glutamate 5-semialdehyde + Orthophosphate + NADP+ <=> L-Glutamyl 5-phosphate + NADPH + H+ (R03313, EC 1.2.1.41). Catalysed by glutamate-5-semialdehyde dehydrogenase: EIO64_03160.
3) L-Glutamate 5-semialdehyde <=> (S)-1-Pyrroline-5-carboxylate. L-Glutamate 5-semialdehyde <=> (S)-1-Pyrroline-5-carboxylate + H2O (R03314). Non-enzymatic.
4) (S)-1-Pyrroline-5-carboxylate <=> L-Proline. L-Proline + NADP+ <=> (S)-1-Pyrroline-5-carboxylate + NADPH + H+ (R01251, EC 1.5.1.2). Catalysed by pyrroline-5-carboxylate reductase: proC (EIO64_03170).

## Fatty acid biosynthesis, initiation (module M00082, complete in this genome)
1) Acetyl-CoA <=> Malonyl-CoA. ATP + Acetyl-CoA + HCO3- <=> ADP + Orthophosphate + Malonyl-CoA (R00742, EC 6.4.1.2). Catalysed by acetyl-CoA carboxylase, biotin carboxylase subunit: accC (EIO64_13335); acetyl-CoA carboxylase carboxyl transferase subunit alpha: EIO64_13325; acetyl-CoA carboxylase carboxyl transferase subunit beta: accD (EIO64_13330); acetyl-CoA carboxylase biotin carboxyl carrier protein: EIO64_13340.
2) Malonyl-CoA <=> Malonyl-[acyl-carrier protein]. Malonyl-CoA + Acyl-carrier protein <=> CoA + Malonyl-[acyl-carrier protein] (R01626, EC 2.3.1.39). Catalysed by [acyl-carrier-protein] S-malonyltransferase: fabD (EIO64_13310).
3) From the substrate of step 1: Acetyl-CoA <=> Acetyl-[acyl-carrier protein]. Reaction R01624. No gene is listed for this step.
4) Acetyl-[acyl-carrier protein] + Malonyl-[acyl-carrier protein] <=> Acetoacetyl-[acp]. Reaction R04355. No gene is listed for this step.
Alternative to steps 3-4: Acetyl-CoA + Malonyl-[acyl-carrier protein] <=> Acetoacetyl-[acp]. Acetyl-CoA + Malonyl-[acyl-carrier protein] <=> Acetoacetyl-[acp] + CoA + CO2 (R10707, EC 2.3.1.180). Catalysed by 3-oxoacyl-[acyl-carrier-protein] synthase III: EIO64_13320.

## Arginine biosynthesis, ornithine => arginine (module M00844, complete in this genome)
1) Carbamoyl phosphate + L-Ornithine <=> L-Citrulline. Carbamoyl phosphate + L-Ornithine <=> Orthophosphate + L-Citrulline (R01398, EC 2.1.3.3). Catalysed by ornithine carbamoyltransferase: argF (EIO64_07270), argF (EIO64_12025).
2) L-Citrulline + L-Aspartate <=> N-(L-Arginino)succinate. ATP + L-Citrulline + L-Aspartate <=> AMP + Diphosphate + N-(L-Arginino)succinate (R01954, EC 6.3.4.5). Catalysed by argininosuccinate synthase: EIO64_11995.
3) N-(L-Arginino)succinate <=> L-Arginine + Fumarate. N-(L-Arginino)succinate <=> Fumarate + L-Arginine (R01086, EC 4.3.2.1). Catalysed by argininosuccinate lyase: argH (EIO64_12000).

## Glycogen biosynthesis, glucose-1P => glycogen/starch (module M00854, complete in this genome)
1) D-Glucose 1-phosphate <=> UDP-glucose. Reaction R00289. No gene is listed for this step.
2) UDP-glucose <=> Amylose. Reaction R00292. No gene is listed for this step.
3) From the substrate of step 1: D-Glucose 1-phosphate <=> ADP-glucose. ATP + D-Glucose 1-phosphate <=> Diphosphate + ADP-glucose (R00948, EC 2.7.7.27). Catalysed by glucose-1-phosphate adenylyltransferase: glgD (EIO64_06310), EIO64_06315.
4) ADP-glucose <=> Amylose. ADP-glucose + Amylose <=> ADP + Amylose (R02421, EC 2.4.1.21). Catalysed by starch synthase: glgA (EIO64_06305).
5) Amylose <=> Starch (R02110, EC 2.4.1.18). Catalysed by 1,4-alpha-glucan branching enzyme: glgB (EIO64_06320).

## Cysteine biosynthesis, serine => cysteine (module M00021, complete in this genome)
1) L-Serine <=> O-Acetyl-L-serine. L-Serine + Acetyl-CoA <=> O-Acetyl-L-serine + CoA (R00586, EC 2.3.1.30). Catalysed by serine O-acetyltransferase: cysE (EIO64_05950).
2) O-Acetyl-L-serine + Hydrogen sulfide <=> L-Cysteine. O-Acetyl-L-serine + Hydrogen sulfide <=> L-Cysteine + Acetate (R00897, EC 2.5.1.47). Catalysed by cysteine synthase: EIO64_16365.

## Phosphate acetyltransferase-acetate kinase pathway, acetyl-CoA => acetate (module M00579, complete in this genome)
1) Acetyl-CoA <=> Acetyl phosphate. Acetyl-CoA + Orthophosphate <=> CoA + Acetyl phosphate (R00230, EC 2.3.1.8). Catalysed by phosphate acetyltransferase: pta (EIO64_09670).
2) Acetyl phosphate <=> Acetate. ATP + Acetate <=> ADP + Acetyl phosphate (R00315, EC 2.7.2.1). Catalysed by acetate kinase: EIO64_01625.

## De novo purine biosynthesis, PRPP + glutamine => IMP (module M00048, partly present)
1) 5-Phospho-alpha-D-ribose 1-diphosphate + L-Glutamine <=> 5-Phosphoribosylamine. 5-Phosphoribosylamine + Diphosphate + L-Glutamate <=> L-Glutamine + 5-Phospho-alpha-D-ribose 1-diphosphate + H2O (R01072, EC 2.4.2.14). Catalysed by amidophosphoribosyltransferase: purF (EIO64_14305).
2) 5-Phosphoribosylamine <=> 5'-Phosphoribosylglycinamide. ATP + 5-Phosphoribosylamine + Glycine <=> ADP + Orthophosphate + 5'-Phosphoribosylglycinamide (R04144, EC 6.3.4.13). Catalysed by phosphoribosylamine---glycine ligase: purD (EIO64_14280).
3) 5'-Phosphoribosylglycinamide <=> 5'-Phosphoribosyl-N-formylglycinamide. 10-Formyltetrahydrofolate + 5'-Phosphoribosylglycinamide <=> Tetrahydrofolate + 5'-Phosphoribosyl-N-formylglycinamide (R04325, EC 2.1.2.2). Catalysed by phosphoribosylglycinamide formyltransferase 1: purN (EIO64_14295).
4) 5'-Phosphoribosyl-N-formylglycinamide <=> 2-(Formamido)-N1-(5'-phosphoribosyl)acetamidine. ATP + 5'-Phosphoribosyl-N-formylglycinamide + L-Glutamine + H2O <=> ADP + Orthophosphate + 2-(Formamido)-N1-(5'-phosphoribosyl)acetamidine + L-Glutamate (R04463, EC 6.3.5.3). Catalysed by phosphoribosylformylglycinamidine synthase: EIO64_14275.
5) 2-(Formamido)-N1-(5'-phosphoribosyl)acetamidine <=> Aminoimidazole ribotide. ATP + 2-(Formamido)-N1-(5'-phosphoribosyl)acetamidine <=> ADP + Orthophosphate + Aminoimidazole ribotide (R04208, EC 6.3.3.1). Catalysed by phosphoribosylformylglycinamidine cyclo-ligase: purM (EIO64_14300).
6) Aminoimidazole ribotide <=> 5-Carboxyamino-1-(5-phospho-D-ribosyl)imidazole. Reaction R07404. No gene is listed for this step.
7) 5-Carboxyamino-1-(5-phospho-D-ribosyl)imidazole <=> 1-(5-Phospho-D-ribosyl)-5-amino-4-imidazolecarboxylate (R07405, EC 5.4.99.18). Catalysed by 5-(carboxyamino)imidazole ribonucleotide mutase: purE (EIO64_14315).
8) 1-(5-Phospho-D-ribosyl)-5-amino-4-imidazolecarboxylate <=> 1-(5'-Phosphoribosyl)-5-amino-4-(N-succinocarboxamide)-imidazole. ATP + 1-(5-Phospho-D-ribosyl)-5-amino-4-imidazolecarboxylate + L-Aspartate <=> ADP + Orthophosphate + 1-(5'-Phosphoribosyl)-5-amino-4-(N-succinocarboxamide)-imidazole (R04591, EC 6.3.2.6). Catalysed by phosphoribosylaminoimidazole-succinocarboxamide synthase: EIO64_14310.
9) 1-(5'-Phosphoribosyl)-5-amino-4-(N-succinocarboxamide)-imidazole <=> 1-(5'-Phosphoribosyl)-5-amino-4-imidazolecarboxamide. 1-(5'-Phosphoribosyl)-5-amino-4-(N-succinocarboxamide)-imidazole <=> Fumarate + 1-(5'-Phosphoribosyl)-5-amino-4-imidazolecarboxamide (R04559, EC 4.3.2.2). Catalysed by adenylosuccinate lyase: purB (EIO64_10760).
10) 1-(5'-Phosphoribosyl)-5-amino-4-imidazolecarboxamide <=> 1-(5'-Phosphoribosyl)-5-formamido-4-imidazolecarboxamide. 10-Formyltetrahydrofolate + 1-(5'-Phosphoribosyl)-5-amino-4-imidazolecarboxamide <=> Tetrahydrofolate + 1-(5'-Phosphoribosyl)-5-formamido-4-imidazolecarboxamide (R04560, EC 2.1.2.3). Catalysed by phosphoribosylaminoimidazolecarboxamide formyltransferase / IMP cyclohydrolase: EIO64_14285.
11) 1-(5'-Phosphoribosyl)-5-formamido-4-imidazolecarboxamide <=> IMP. IMP + H2O <=> 1-(5'-Phosphoribosyl)-5-formamido-4-imidazolecarboxamide (R01127, EC 3.5.4.10). Catalysed by phosphoribosylaminoimidazolecarboxamide formyltransferase / IMP cyclohydrolase: EIO64_14285; IMP cyclohydrolase: EIO64_14290.

## Reductive pentose phosphate cycle (Calvin cycle) (module M00165, partly present)
1) CO2 + D-Ribulose 1,5-bisphosphate <=> 3-Phospho-D-glycerate. Reaction R00024. No gene is listed for this step.
2) 3-Phospho-D-glycerate <=> 3-Phospho-D-glyceroyl phosphate. ATP + 3-Phospho-D-glycerate <=> ADP + 3-Phospho-D-glyceroyl phosphate (R01512, EC 2.7.2.3). Catalysed by phosphoglycerate kinase: EIO64_11585.
3) 3-Phospho-D-glyceroyl phosphate <=> D-Glyceraldehyde 3-phosphate. D-Glyceraldehyde 3-phosphate + Orthophosphate + NAD+ <=> 3-Phospho-D-glyceroyl phosphate + NADH + H+ (R01061, EC 1.2.1.12). Catalysed by glyceraldehyde 3-phosphate dehydrogenase (phosphorylating): gap (EIO64_10645), gap (EIO64_11080).
4) D-Glyceraldehyde 3-phosphate <=> Glycerone phosphate (R01015, EC 5.3.1.1). Catalysed by triosephosphate isomerase (TIM): tpiA (EIO64_11580).
5) D-Glyceraldehyde 3-phosphate + Glycerone phosphate <=> D-Fructose 1,6-bisphosphate. D-Fructose 1,6-bisphosphate <=> Glycerone phosphate + D-Glyceraldehyde 3-phosphate (R01068, EC 4.1.2.13). Catalysed by fructose-bisphosphate aldolase, class II: fba (EIO64_00250), EIO64_11185.
6) D-Fructose 1,6-bisphosphate <=> D-Fructose 6-phosphate. Reaction R00762. No gene is listed for this step.
7) D-Fructose 6-phosphate + D-Glyceraldehyde 3-phosphate <=> D-Erythrose 4-phosphate + D-Xylulose 5-phosphate. Reaction R01067 (EIO64_02850, EIO64_02855, EIO64_07870), as in step 1 of module M00007.
8) D-Erythrose 4-phosphate + Glycerone phosphate <=> Sedoheptulose 1,7-bisphosphate. Sedoheptulose 1,7-bisphosphate <=> Glycerone phosphate + D-Erythrose 4-phosphate (R01829, EC 4.1.2.13). Catalysed by fructose-bisphosphate aldolase, class II: fba, EIO64_11185.
9) From the product of step 7: D-Erythrose 4-phosphate + D-Fructose 6-phosphate <=> Sedoheptulose 7-phosphate + D-Glyceraldehyde 3-phosphate. Reaction R08575 (EIO64_00785), as in step 2 of module M00007.
10) From the product of step 8: Sedoheptulose 1,7-bisphosphate <=> Sedoheptulose 7-phosphate. Reaction R01845. No gene is listed for this step.
11) Sedoheptulose 7-phosphate + D-Glyceraldehyde 3-phosphate <=> D-Ribose 5-phosphate + D-Xylulose 5-phosphate. Reaction R01641 (EIO64_02850, EIO64_02855, EIO64_07870), as in step 3 of module M00007.
12) D-Ribose 5-phosphate <=> D-Ribulose 5-phosphate. Reaction R01056 (rpiB), as in step 5 of module M00007.
13) From the product of step 11: D-Xylulose 5-phosphate <=> D-Ribulose 5-phosphate. Reaction R01529 (rpe), as in step 4 of module M00007.
14) D-Ribulose 5-phosphate <=> D-Ribulose 1,5-bisphosphate. Reaction R01523. No gene is listed for this step.

## Valine/isoleucine biosynthesis, pyruvate => valine / 2-oxobutanoate => isoleucine (module M00019, partly present)
1) Pyruvate <=> (S)-2-Acetolactate. Reaction R00226. No gene is listed for this step.
2) (S)-2-Acetolactate <=> 3-Hydroxy-3-methyl-2-oxobutanoic acid (R05071, EC 1.1.1.86). Catalysed by ketol-acid reductoisomerase: ilvC (EIO64_09580).
3) 3-Hydroxy-3-methyl-2-oxobutanoic acid => (R)-2,3-Dihydroxy-3-methylbutanoate. (R)-2,3-Dihydroxy-3-methylbutanoate + NADP+ <=> 3-Hydroxy-3-methyl-2-oxobutanoic acid + NADPH + H+ (R04440, EC 1.1.1.86). Catalysed by ketol-acid reductoisomerase: ilvC.
Alternative to steps 2-3: (S)-2-Acetolactate => (R)-2,3-Dihydroxy-3-methylbutanoate. (R)-2,3-Dihydroxy-3-methylbutanoate + NADP+ <=> (S)-2-Acetolactate + NADPH + H+ (R04439, EC 1.1.1.86). Catalysed by ketol-acid reductoisomerase: ilvC.
4) (R)-2,3-Dihydroxy-3-methylbutanoate <=> 3-Methyl-2-oxobutanoic acid. (R)-2,3-Dihydroxy-3-methylbutanoate <=> 3-Methyl-2-oxobutanoic acid + H2O (R04441, EC 4.2.1.9). Catalysed by dihydroxy-acid dehydratase: EIO64_08575, ilvD (EIO64_09575).
5) 3-Methyl-2-oxobutanoic acid <=> L-Valine. L-Valine + 2-Oxoglutarate <=> 3-Methyl-2-oxobutanoic acid + L-Glutamate (R01214, EC 2.6.1.42). Catalysed by branched-chain amino acid aminotransferase: EIO64_10875.
6) New starting compound: 2-Oxobutanoate <=> (S)-2-Aceto-2-hydroxybutanoate. Reaction R08648. No gene is listed for this step.
7) (S)-2-Aceto-2-hydroxybutanoate <=> (R)-3-Hydroxy-3-methyl-2-oxopentanoate (R05069, EC 1.1.1.86). Catalysed by ketol-acid reductoisomerase: ilvC.
8) (R)-3-Hydroxy-3-methyl-2-oxopentanoate => (R)-2,3-Dihydroxy-3-methylpentanoate. (R)-2,3-Dihydroxy-3-methylpentanoate + NADP+ <=> (R)-3-Hydroxy-3-methyl-2-oxopentanoate + NADPH + H+ (R05068, EC 1.1.1.86). Catalysed by ketol-acid reductoisomerase: ilvC.
9) (R)-2,3-Dihydroxy-3-methylpentanoate <=> (S)-3-Methyl-2-oxopentanoic acid. (R)-2,3-Dihydroxy-3-methylpentanoate <=> (S)-3-Methyl-2-oxopentanoic acid + H2O (R05070, EC 4.2.1.9). Catalysed by dihydroxy-acid dehydratase: EIO64_08575, ilvD.
10) (S)-3-Methyl-2-oxopentanoic acid <=> L-Isoleucine. L-Isoleucine + 2-Oxoglutarate <=> (S)-3-Methyl-2-oxopentanoic acid + L-Glutamate (R02199, EC 2.6.1.42). Catalysed by branched-chain amino acid aminotransferase: EIO64_10875.

## Riboflavin biosynthesis, plants and bacteria, GTP => riboflavin/FMN/FAD (module M00125, partly present)
1) GTP <=> 2,5-Diamino-6-(5-phospho-D-ribosylamino)pyrimidin-4(3H)-one. GTP + 4 H2O <=> Formate + 2,5-Diamino-6-(5-phospho-D-ribosylamino)pyrimidin-4(3H)-one + 2 Orthophosphate (R00425, EC 3.5.4.25). Catalysed by 3,4-dihydroxy 2-butanone 4-phosphate synthase / GTP cyclohydrolase II: EIO64_04895.
2) 2,5-Diamino-6-(5-phospho-D-ribosylamino)pyrimidin-4(3H)-one <=> 5-Amino-6-(5'-phosphoribosylamino)uracil. 2,5-Diamino-6-(5-phospho-D-ribosylamino)pyrimidin-4(3H)-one + H2O <=> 5-Amino-6-(5'-phosphoribosylamino)uracil + Ammonia (R03459, EC 3.5.4.26). Catalysed by diaminohydroxyphosphoribosylaminopyrimidine deaminase / 5-amino-6-(5-phosphoribosylamino)uracil reductase: ribD (EIO64_04885).
3) 5-Amino-6-(5'-phosphoribosylamino)uracil <=> 5-Amino-6-(5'-phospho-D-ribitylamino)uracil. 5-Amino-6-(5'-phospho-D-ribitylamino)uracil + NADP+ <=> 5-Amino-6-(5'-phosphoribosylamino)uracil + NADPH + H+ (R03458, EC 1.1.1.193). Catalysed by diaminohydroxyphosphoribosylaminopyrimidine deaminase / 5-amino-6-(5-phosphoribosylamino)uracil reductase: ribD.
4) 5-Amino-6-(5'-phospho-D-ribitylamino)uracil <=> 5-Amino-6-(1-D-ribitylamino)uracil. Reaction R07280. No gene is listed for this step.
5) New starting compound: D-Ribulose 5-phosphate <=> L-3,4-Dihydroxybutan-2-one 4-phosphate. D-Ribulose 5-phosphate <=> L-3,4-Dihydroxybutan-2-one 4-phosphate + Formate (R07281, EC 4.1.99.12). Catalysed by 3,4-dihydroxy 2-butanone 4-phosphate synthase / GTP cyclohydrolase II: EIO64_04895.
6) 5-Amino-6-(1-D-ribitylamino)uracil + L-3,4-Dihydroxybutan-2-one 4-phosphate <=> 6,7-Dimethyl-8-(D-ribityl)lumazine. 5-Amino-6-(1-D-ribitylamino)uracil + L-3,4-Dihydroxybutan-2-one 4-phosphate <=> 6,7-Dimethyl-8-(D-ribityl)lumazine + 2 H2O + Orthophosphate (R04457, EC 2.5.1.78). Catalysed by 6,7-dimethyl-8-ribityllumazine synthase: ribE (EIO64_04900).
7) 6,7-Dimethyl-8-(D-ribityl)lumazine <=> Riboflavin. 2 6,7-Dimethyl-8-(D-ribityl)lumazine <=> Riboflavin + 5-Amino-6-(1-D-ribitylamino)uracil (R00066, EC 2.5.1.9). Catalysed by riboflavin synthase: EIO64_04890.
8) Riboflavin <=> FMN. ATP + Riboflavin <=> ADP + FMN (R00549, EC 2.7.1.26). Catalysed by riboflavin kinase / FMN adenylyltransferase: ribF (EIO64_09395).
9) FMN <=> FAD. ATP + FMN <=> Diphosphate + FAD (R00161, EC 2.7.7.2). Catalysed by riboflavin kinase / FMN adenylyltransferase: ribF.

## Histidine biosynthesis, PRPP => histidine (module M00026, partly present)
1) 5-Phospho-alpha-D-ribose 1-diphosphate <=> 1-(5-Phospho-D-ribosyl)-ATP. 1-(5-Phospho-D-ribosyl)-ATP + Diphosphate <=> ATP + 5-Phospho-alpha-D-ribose 1-diphosphate (R01071, EC 2.4.2.17). Catalysed by ATP phosphoribosyltransferase: EIO64_06450.
2) 1-(5-Phospho-D-ribosyl)-ATP <=> Phosphoribosyl-AMP. 1-(5-Phospho-D-ribosyl)-ATP + H2O <=> Phosphoribosyl-AMP + Diphosphate (R04035, EC 3.6.1.31). Catalysed by phosphoribosyl-AMP cyclohydrolase / phosphoribosyl-ATP pyrophosphohydrolase: EIO64_06405.
3) Phosphoribosyl-AMP <=> 5-(5-Phospho-D-ribosylaminoformimino)-1-(5-phosphoribosyl)-imidazole-4-carboxamide. Phosphoribosyl-AMP + H2O <=> 5-(5-Phospho-D-ribosylaminoformimino)-1-(5-phosphoribosyl)-imidazole-4-carboxamide (R04037, EC 3.5.4.19). Catalysed by phosphoribosyl-AMP cyclohydrolase / phosphoribosyl-ATP pyrophosphohydrolase: EIO64_06405.
4) 5-(5-Phospho-D-ribosylaminoformimino)-1-(5-phosphoribosyl)-imidazole-4-carboxamide <=> N-(5'-Phospho-D-1'-ribulosylformimino)-5-amino-1-(5''-phospho-D-ribosyl)-4-imidazolecarboxamide (R04640, EC 5.3.1.16). Catalysed by phosphoribosylformimino-5-aminoimidazole carboxamide ribotide isomerase: hisA (EIO64_06415).
5) N-(5'-Phospho-D-1'-ribulosylformimino)-5-amino-1-(5''-phospho-D-ribosyl)-4-imidazolecarboxamide <=> D-erythro-1-(Imidazol-4-yl)glycerol 3-phosphate. N-(5'-Phospho-D-1'-ribulosylformimino)-5-amino-1-(5''-phospho-D-ribosyl)-4-imidazolecarboxamide + L-Glutamine <=> D-erythro-1-(Imidazol-4-yl)glycerol 3-phosphate + 1-(5'-Phosphoribosyl)-5-amino-4-imidazolecarboxamide + L-Glutamate (R04558, EC 4.3.2.10). Catalysed by imidazole glycerol-phosphate synthase subunit HisF: hisF (EIO64_06410); imidazole glycerol-phosphate synthase subunit HisH: hisH (EIO64_06430).
6) D-erythro-1-(Imidazol-4-yl)glycerol 3-phosphate <=> 3-(Imidazol-4-yl)-2-oxopropyl phosphate. D-erythro-1-(Imidazol-4-yl)glycerol 3-phosphate <=> 3-(Imidazol-4-yl)-2-oxopropyl phosphate + H2O (R03457, EC 4.2.1.19). Catalysed by imidazoleglycerol-phosphate dehydratase: hisB (EIO64_06435).
7) 3-(Imidazol-4-yl)-2-oxopropyl phosphate <=> L-Histidinol phosphate. L-Histidinol phosphate + 2-Oxoglutarate <=> 3-(Imidazol-4-yl)-2-oxopropyl phosphate + L-Glutamate (R03243, EC 2.6.1.9). Catalysed by histidinol-phosphate aminotransferase: hisC (EIO64_06440).
8) L-Histidinol phosphate <=> L-Histidinol. L-Histidinol phosphate + H2O <=> L-Histidinol + Orthophosphate (R03013, EC 3.1.3.15). Catalysed by histidinol-phosphatase (PHP family): EIO64_06400.
9) L-Histidinol <=> L-Histidinal. Reaction R03012. No gene is listed for this step.
10) L-Histidinal <=> L-Histidine. Reaction R01163. No gene is listed for this step.

## Glycolysis (Embden-Meyerhof pathway), glucose => pyruvate (module M00001, partly present)
1) alpha-D-Glucose <=> alpha-D-Glucose 6-phosphate. Reaction R01786 or R02189 or R09085. No gene is listed for this step.
2) alpha-D-Glucose 6-phosphate <=> D-Fructose 6-phosphate (R13199, EC 5.3.1.9). Catalysed by glucose-6-phosphate isomerase: EIO64_10965.
3) D-Fructose 6-phosphate <=> D-Fructose 1,6-bisphosphate. ATP + D-Fructose 6-phosphate <=> ADP + D-Fructose 1,6-bisphosphate (R00756, EC 2.7.1.11). Catalysed by ATP-dependent phosphofructokinase / diphosphate-dependent phosphofructokinase: EIO64_00255.
4) D-Fructose 1,6-bisphosphate <=> Glycerone phosphate + D-Glyceraldehyde 3-phosphate. Reaction R01068 (fba, EIO64_11185), as in step 5 of module M00165.
5) Glycerone phosphate <=> D-Glyceraldehyde 3-phosphate. Reaction R01015 (tpiA), as in step 4 of module M00165.
6) D-Glyceraldehyde 3-phosphate <=> 3-Phospho-D-glyceroyl phosphate. Reaction R01061 (gap), as in step 3 of module M00165.
7) 3-Phospho-D-glyceroyl phosphate <=> 3-Phospho-D-glycerate. Reaction R01512 (EIO64_11585), as in step 2 of module M00165.
8) 3-Phospho-D-glycerate <=> 2-Phospho-D-glycerate. Reaction R01518. No gene is listed for this step.
